Pentose phosphate pathway - Clostridium botulinum A ATCC 3502
KEGG pathway cbo00030
Organism: Clostridium botulinum A ATCC 3502 (Prokaryotes > Bacteria > Clostridia > Clostridium)
Derived from the reference map by orthology, which does not show that the pathway is active here.
Only part of this genome's gene assignments is listed here.
Class: Metabolism > Carbohydrate metabolism

Pentose phosphate pathway, non-oxidative phase, fructose-6P => ribose-5P (module M00007, complete in this genome):
Step 1: D-Fructose 6-phosphate + D-Glyceraldehyde 3-phosphate <=> D-Erythrose 4-phosphate + D-Xylulose 5-phosphate (R01067, EC 2.2.1.1). Catalysed by transketolase: tkt' (CBO3394), tkt (CBO3395).
Step 2: D-Erythrose 4-phosphate + D-Fructose 6-phosphate <=> Sedoheptulose 7-phosphate + D-Glyceraldehyde 3-phosphate. Sedoheptulose 7-phosphate + D-Glyceraldehyde 3-phosphate <=> D-Erythrose 4-phosphate + D-Fructose 6-phosphate (R08575, EC 2.2.1.2). Catalysed by transaldolase: tal (CBO1292), CBO2153.
Step 3: Sedoheptulose 7-phosphate + D-Glyceraldehyde 3-phosphate <=> D-Ribose 5-phosphate + D-Xylulose 5-phosphate (R01641, EC 2.2.1.1). Catalysed by transketolase: tkt', tkt.
Step 4: D-Xylulose 5-phosphate <=> D-Ribulose 5-phosphate. D-Ribulose 5-phosphate <=> D-Xylulose 5-phosphate (R01529, EC 5.1.3.1). Catalysed by ribulose-phosphate 3-epimerase: CBO2502.
Step 5: D-Ribulose 5-phosphate <=> D-Ribose 5-phosphate. D-Ribose 5-phosphate <=> D-Ribulose 5-phosphate (R01056, EC 5.3.1.6). Catalysed by ribose 5-phosphate isomerase B: rpiB (CBO0144).

Pentose phosphate pathway (Pentose phosphate cycle) (module M00004, partly present):
Step 1: beta-D-Glucose 6-phosphate => D-Glucono-1,5-lactone 6-phosphate. Reaction R02736 or R10907.
Step 2: D-Glucono-1,5-lactone 6-phosphate => 6-Phospho-D-gluconate. Reaction R02035.
Step 3: 6-Phospho-D-gluconate => D-Ribulose 5-phosphate. Reaction R01528 or R10221.
Step 4: D-Ribulose 5-phosphate <=> D-Xylulose 5-phosphate. Reaction R01529 (CBO2502), as in step 4 of module M00007.
Step 5: From the product of step 3: D-Ribulose 5-phosphate <=> D-Ribose 5-phosphate. Reaction R01056 (rpiB), as in step 5 of module M00007.
Step 6: D-Ribose 5-phosphate + D-Xylulose 5-phosphate <=> Sedoheptulose 7-phosphate + D-Glyceraldehyde 3-phosphate. Reaction R01641 (tkt', tkt), as in step 3 of module M00007.
Step 7: Sedoheptulose 7-phosphate + D-Glyceraldehyde 3-phosphate <=> D-Erythrose 4-phosphate + D-Fructose 6-phosphate. Reaction R08575 (tal, CBO2153), as in step 2 of module M00007.
Step 8: D-Erythrose 4-phosphate + D-Xylulose 5-phosphate <=> D-Fructose 6-phosphate + D-Glyceraldehyde 3-phosphate. Reaction R01067 (tkt', tkt), as in step 1 of module M00007.
Step 9: D-Fructose 6-phosphate <=> alpha-D-Glucose 6-phosphate. alpha-D-Glucose 6-phosphate <=> D-Fructose 6-phosphate (R13199, EC 5.3.1.9). Catalysed by glucose-6-phosphate isomerase: pgi (CBO3278).
Step 10: alpha-D-Glucose 6-phosphate <=> beta-D-Glucose 6-phosphate (R02739, EC 5.3.1.9). Catalysed by glucose-6-phosphate isomerase: pgi.

Formaldehyde assimilation, ribulose monophosphate pathway (module M00345, partly present):
Step 1: D-Ribulose 5-phosphate + Formaldehyde <=> D-arabino-Hex-3-ulose 6-phosphate. Reaction R05338.
Step 2: D-arabino-Hex-3-ulose 6-phosphate <=> D-Fructose 6-phosphate. Reaction R05339.
Step 3: D-Fructose 6-phosphate => D-Fructose 1,6-bisphosphate. ATP + D-Fructose 6-phosphate <=> ADP + D-Fructose 1,6-bisphosphate (R00756, EC 2.7.1.11). Catalysed by 6-phosphofructokinase 1: pfkA (CBO3373).
Step 4: D-Fructose 1,6-bisphosphate <=> D-Glyceraldehyde 3-phosphate. D-Fructose 1,6-bisphosphate <=> Glycerone phosphate + D-Glyceraldehyde 3-phosphate (R01068, EC 4.1.2.13). Catalysed by fructose-bisphosphate aldolase, class II: CBO0193.

Further reactions:
- 2-Dehydro-3-deoxy-6-phospho-D-gluconate <=> D-Glyceraldehyde 3-phosphate + Pyruvate (R05605, EC 4.1.2.14). Catalysed by 2-dehydro-3-deoxyphosphogluconate aldolase / (4S)-4-hydroxy-2-oxoglutarate aldolase: kdgA (CBO0292).
- D-Ribose 5-phosphate <=> 5-Phospho-alpha-D-ribose 1-diphosphate. ATP + D-Ribose 5-phosphate <=> AMP + 5-Phospho-alpha-D-ribose 1-diphosphate (R01049, EC 2.7.6.1). Catalysed by ribose-phosphate pyrophosphokinase: prsA (CBO3544).
- D-Glyceraldehyde => D-Glycerate. D-Glyceraldehyde + H2O + Oxidized ferredoxin <=> D-Glycerate + H+ + Reduced ferredoxin (R08571, EC 1.2.7.5). Catalysed by aldehyde:ferredoxin oxidoreductase: aorA (CBO1935).
- 2-Dehydro-3-deoxy-D-gluconate => 2-Dehydro-3-deoxy-6-phospho-D-gluconate. ATP + 2-Dehydro-3-deoxy-D-gluconate <=> ADP + 2-Dehydro-3-deoxy-6-phospho-D-gluconate (R01541, EC 2.7.1.45). Catalysed by 2-dehydro-3-deoxygluconokinase: kdgK (CBO0293).
- D-Glyceraldehyde 3-phosphate => 3-Phospho-D-glycerate. D-Glyceraldehyde 3-phosphate + NADP+ + H2O <=> 3-Phospho-D-glycerate + NADPH + H+ (R01058, EC 1.2.1.9). Catalysed by glyceraldehyde-3-phosphate dehydrogenase (NADP+): gapN (CBO1253).
- D-Fructose 1,6-bisphosphate => D-Fructose 6-phosphate. D-Fructose 1,6-bisphosphate + H2O <=> D-Fructose 6-phosphate + Orthophosphate (R00762, EC 3.1.3.11). Catalysed by fructose-1,6-bisphosphatase II: CBO2616; fructose-1,6-bisphosphatase III: fbp (CBO0516).
- alpha-D-Glucose 6-phosphate <=> beta-D-Fructose 6-phosphate (R02740, EC 5.3.1.9). Catalysed by glucose-6-phosphate isomerase: pgi.
- D-Ribose <=> D-Ribose 5-phosphate. ATP + D-Ribose <=> ADP + D-Ribose 5-phosphate (R01051, EC 2.7.1.15). Catalysed by ribokinase: rbsK (CBO1564).
- alpha-D-Ribose 1-phosphate <=> D-Ribose 5-phosphate (R01057, EC 5.4.2.2). Catalysed by phosphoglucomutase: pgcA (CBO3114), CBO3619.
- 2-Deoxy-D-ribose 5-phosphate <=> D-Glyceraldehyde 3-phosphate. 2-Deoxy-D-ribose 5-phosphate <=> D-Glyceraldehyde 3-phosphate + Acetaldehyde (R01066, EC 4.1.2.4). Catalysed by deoxyribose-phosphate aldolase: deoC (CBO1563).
- Deoxyribose <=> 2-Deoxy-D-ribose 5-phosphate. 2-Deoxy-D-ribose 5-phosphate + ADP <=> Deoxyribose + ATP (R02750, EC 2.7.1.15, 2.7.1.229). Catalysed by ribokinase: rbsK.

Modules complete in this genome:
- PRPP biosynthesis, ribose-5P => PRPP (M00005)
- Pentose phosphate pathway, non-oxidative phase, fructose-6P => ribose-5P (M00007)
